Polyprenyl Metabolism in an organism or community that the file does not name
Subsystem of SRR9206507.asm1 (Gibbons-Lab/2021_microbiome_course_data), a genome-scale metabolic model of an organism or community that the file does not name. It holds 8 reactions and 3 genes.
The model file names no subsystems; reactions are grouped by the subsystem or pathway that their identifiers have in BiGG, VMH, KEGG or MetaCyc, so a group may be only a fragment of its pathway.

1. HMEDS
   2-C-methyl-D-erythritol 2,4-cyclodiphosphate + 2 Reduced ferredoxin -> 2 Oxidized ferredoxin + H2O + Hmbpp c  (cytosol)
   Genes: k141_64_78

2. HMEDR
   2 H+ + Hmbpp c + Nicotinamide adenine dinucleotide - reduced -> H2O + Isopentenyl diphosphate + Nicotinamide adenine dinucleotide  (cytosol)

3. DCPDPS
   Farnesyl diphosphate + 7 Isopentenyl diphosphate -> (E,E,E,E,E,E,E,Z,Z) Decaprenyl diphosphate + 7 Diphosphate  (cytosol)
   MetaNetX MNXR97190

4. UDPDPS2
   (E,E,E,E,E,E,E,Z,Z) Decaprenyl diphosphate + Isopentenyl diphosphate + H+ -> Diphosphate + Undecaprenyl diphosphate  (cytosol)
   Genes: k141_74_103
   MetaNetX MNXR105053

5. Decaprenyl synthase (DPPS), EC 2.5.1.91
   Farnesyl diphosphate + 7 Isopentenyl diphosphate -> All trans Decaprenyl diphosphate + 7 Diphosphate  (cytosol)
   Genes: k141_64_289 or k141_74_103
   Rhea 27802, 27803; KEGG R09249; MetaNetX MNXR97778

6. Undecaprenyl-diphosphate synthase (UDPDPS)
   All trans Decaprenyl diphosphate + Isopentenyl diphosphate + H+ -> Diphosphate + Undecaprenyl diphosphate  (cytosol)
   Genes: k141_74_103
   MetaNetX MNXR105052

7. IPDPUDCT
   Geranylgeranyl diphosphate + 7 Isopentenyl diphosphate + H+ -> 7 Diphosphate + Undecaprenyl diphosphate  (cytosol)
   Genes: k141_74_103

8. 2C-methyl-D-erythritol 2,4 cyclodiphosphate dehydratase (MECDPDH)
   2-C-methyl-D-erythritol 2,4-cyclodiphosphate + H+ -> 1-hydroxy-2-methyl-2-(E)-butenyl 4-diphosphate + H2O  (cytosol)
   Genes: k141_64_78
   MetaNetX MNXR101447